Pathway: Microbial metabolism in diverse environments - Methylosinus sporium
KEGG pathway mspr01120
Organism: Methylosinus sporium (Prokaryotes > Bacteria > Alphaproteobacteria > Methylosinus)
The steps and any description are KEGG's general ones. This genome's genes are matched to them by orthology.
Only part of this genome's gene assignments is listed here.
Class: Pathway map

## Assimilatory sulfate reduction, sulfate => H2S (module M00176, complete in this genome)
1) Sulfate <=> Adenylyl sulfate. ATP + Sulfate <=> Diphosphate + Adenylyl sulfate (R00529, EC 2.7.7.4). Catalysed by bifunctional enzyme CysN/CysC: cysN (MSP5_002200); sulfate adenylyltransferase subunit 2: cysD (MSP5_002201).
2) Adenylyl sulfate <=> 3'-Phosphoadenylyl sulfate. ATP + Adenylyl sulfate <=> ADP + 3'-Phosphoadenylyl sulfate (R00509, EC 2.7.1.25). Catalysed by bifunctional enzyme CysN/CysC: cysN.
3) 3'-Phosphoadenylyl sulfate <=> Sulfite. Reaction R02021.
4) Sulfite <=> Hydrogen sulfide. Reaction R00858 or R00859.

## Assimilatory nitrate reduction, nitrate => ammonia (module M00531, complete in this genome)
1) Nitrate <=> Nitrite. Reaction R00791 or R00794 or R00796 or R00798.
2) Nitrite <=> Ammonia. Ammonia + 3 NAD+ + 2 H2O <=> Nitrite + 3 NADH + 3 H+ (R00787, EC 1.7.1.4). Catalysed by nitrite reductase [NAD(P)H] large subunit: MSP5_002302. Alternatively: Ammonia + 3 NADP+ + 2 H2O <=> Nitrite + 3 NADPH + 3 H+ (R00789, EC 1.7.1.4). Catalysed by nitrite reductase [NAD(P)H] large subunit: MSP5_002302.

## CAM (Crassulacean acid metabolism), dark (module M00168, complete in this genome)
1) Phosphoenolpyruvate + CO2 <=> Oxaloacetate. Orthophosphate + Oxaloacetate <=> H2O + Phosphoenolpyruvate + CO2 (R00345, EC 4.1.1.31). Catalysed by phosphoenolpyruvate carboxylase: MSP5_002851.
2) Oxaloacetate <=> (S)-Malate. (S)-Malate + NAD+ <=> Oxaloacetate + NADH + H+ (R00342, EC 1.1.1.37). Catalysed by malate dehydrogenase: mdh (MSP5_001848).

## Reductive pentose phosphate cycle (Calvin cycle) (module M00165, partly present)
1) CO2 + D-Ribulose 1,5-bisphosphate <=> 3-Phospho-D-glycerate. Reaction R00024.
2) 3-Phospho-D-glycerate <=> 3-Phospho-D-glyceroyl phosphate. Reaction R01512.
3) 3-Phospho-D-glyceroyl phosphate <=> D-Glyceraldehyde 3-phosphate. D-Glyceraldehyde 3-phosphate + Orthophosphate + NAD+ <=> 3-Phospho-D-glyceroyl phosphate + NADH + H+ (R01061, EC 1.2.1.12). Catalysed by glyceraldehyde 3-phosphate dehydrogenase (phosphorylating): gap (MSP5_002307).
4) D-Glyceraldehyde 3-phosphate <=> Glycerone phosphate (R01015, EC 5.3.1.1). Catalysed by triosephosphate isomerase (TIM): tpiA (MSP5_000738).
5) D-Glyceraldehyde 3-phosphate + Glycerone phosphate <=> D-Fructose 1,6-bisphosphate. D-Fructose 1,6-bisphosphate <=> Glycerone phosphate + D-Glyceraldehyde 3-phosphate (R01068, EC 4.1.2.13). Catalysed by fructose-bisphosphate aldolase, class II: fba (MSP5_003698).
6) D-Fructose 1,6-bisphosphate <=> D-Fructose 6-phosphate. D-Fructose 1,6-bisphosphate + H2O <=> D-Fructose 6-phosphate + Orthophosphate (R00762, EC 3.1.3.11). Catalysed by fructose-1,6-bisphosphatase II / sedoheptulose-1,7-bisphosphatase: glpX (MSP5_001576).
7) D-Fructose 6-phosphate + D-Glyceraldehyde 3-phosphate <=> D-Erythrose 4-phosphate + D-Xylulose 5-phosphate (R01067, EC 2.2.1.1). Catalysed by transketolase: MSP5_001553, tkt (MSP5_003699).
8) D-Erythrose 4-phosphate + Glycerone phosphate <=> Sedoheptulose 1,7-bisphosphate. Sedoheptulose 1,7-bisphosphate <=> Glycerone phosphate + D-Erythrose 4-phosphate (R01829, EC 4.1.2.13). Catalysed by fructose-bisphosphate aldolase, class II: fba.
9) From the product of step 7: D-Erythrose 4-phosphate + D-Fructose 6-phosphate <=> Sedoheptulose 7-phosphate + D-Glyceraldehyde 3-phosphate. Reaction R08575.
10) From the product of step 8: Sedoheptulose 1,7-bisphosphate <=> Sedoheptulose 7-phosphate. Sedoheptulose 1,7-bisphosphate + H2O <=> Sedoheptulose 7-phosphate + Orthophosphate (R01845, EC 3.1.3.11, 3.1.3.37). Catalysed by fructose-1,6-bisphosphatase II / sedoheptulose-1,7-bisphosphatase: glpX.
11) Sedoheptulose 7-phosphate + D-Glyceraldehyde 3-phosphate <=> D-Ribose 5-phosphate + D-Xylulose 5-phosphate (R01641, EC 2.2.1.1). Catalysed by transketolase: MSP5_001553, tkt.
12) D-Ribose 5-phosphate <=> D-Ribulose 5-phosphate (R01056, EC 5.3.1.6). Catalysed by ribose 5-phosphate isomerase A: rpiA (MSP5_002570).
13) From the product of step 11: D-Xylulose 5-phosphate <=> D-Ribulose 5-phosphate. D-Ribulose 5-phosphate <=> D-Xylulose 5-phosphate (R01529, EC 5.1.3.1). Catalysed by ribulose-phosphate 3-epimerase: rpe (MSP5_003696).
14) D-Ribulose 5-phosphate <=> D-Ribulose 1,5-bisphosphate. Reaction R01523.

## Reductive citrate cycle (Arnon-Buchanan cycle) (module M00173, partly present)
1) Acetyl-CoA <=> Pyruvate. Reaction R01196 or R10866.
2) Pyruvate <=> Phosphoenolpyruvate. ATP + Pyruvate + Orthophosphate <=> AMP + Phosphoenolpyruvate + Diphosphate (R00206, EC 2.7.9.1). Catalysed by pyruvate, orthophosphate dikinase: ppdK (MSP5_001644).
3) Phosphoenolpyruvate <=> Oxaloacetate. Reaction R00345 (MSP5_002851), as in step 1 of module M00168.
4) Oxaloacetate <=> (S)-Malate. Reaction R00342 (mdh), as in step 2 of module M00168.
5) (S)-Malate <=> Fumarate. (S)-Malate <=> Fumarate + H2O (R01082, EC 4.2.1.2). Catalysed by fumarate hydratase, class II: fumC (MSP5_002781).
6) Fumarate <=> Succinate. Quinone + Succinate <=> Hydroquinone + Fumarate (R02164, EC 1.3.5.1). Catalysed by succinate dehydrogenase flavoprotein subunit: sdhA (MSP5_001437); succinate dehydrogenase membrane anchor subunit: sdhD (MSP5_001438).
7) Succinate <=> Succinyl-CoA. ATP + Succinate + CoA <=> ADP + Orthophosphate + Succinyl-CoA (R00405, EC 6.2.1.5). Catalysed by succinyl-CoA synthetase alpha subunit: sucD (MSP5_001772); succinyl-CoA synthetase beta subunit: sucC (MSP5_001849).
8) Succinyl-CoA <=> 2-Oxoglutarate. Reaction R01197.
9) 2-Oxoglutarate <=> Isocitrate. Reaction R00267.
10) Isocitrate <=> cis-Aconitate. Isocitrate <=> cis-Aconitate + H2O (R01900, EC 4.2.1.3). Catalysed by aconitate hydratase A / 2-methylisocitrate dehydratase: acnA (MSP5_002654).
11) cis-Aconitate <=> Citrate. Citrate <=> cis-Aconitate + H2O (R01325, EC 4.2.1.3). Catalysed by aconitate hydratase A / 2-methylisocitrate dehydratase: acnA.
12) Citrate <=> (3S)-Citryl-CoA. Reaction R01322.
13) (3S)-Citryl-CoA <=> Oxaloacetate + Acetyl-CoA. Reaction R00354.

## Pentose phosphate pathway (Pentose phosphate cycle) (module M00004, partly present)
1) beta-D-Glucose 6-phosphate <=> D-Glucono-1,5-lactone 6-phosphate. Reaction R02736 or R10907.
2) D-Glucono-1,5-lactone 6-phosphate <=> 6-Phospho-D-gluconate. Reaction R02035.
3) 6-Phospho-D-gluconate <=> D-Ribulose 5-phosphate. Reaction R01528 or R10221.
4) D-Ribulose 5-phosphate <=> D-Xylulose 5-phosphate. Reaction R01529 (rpe), as in step 13 of module M00165.
5) From the product of step 3: D-Ribulose 5-phosphate <=> D-Ribose 5-phosphate. Reaction R01056 (rpiA), as in step 12 of module M00165.
6) D-Ribose 5-phosphate + D-Xylulose 5-phosphate <=> Sedoheptulose 7-phosphate + D-Glyceraldehyde 3-phosphate. Reaction R01641 (MSP5_001553, tkt), as in step 11 of module M00165.
7) Sedoheptulose 7-phosphate + D-Glyceraldehyde 3-phosphate <=> D-Erythrose 4-phosphate + D-Fructose 6-phosphate. Reaction R08575.
8) D-Erythrose 4-phosphate + D-Xylulose 5-phosphate <=> D-Fructose 6-phosphate + D-Glyceraldehyde 3-phosphate. Reaction R01067 (MSP5_001553, tkt), as in step 7 of module M00165.
9) D-Fructose 6-phosphate <=> alpha-D-Glucose 6-phosphate. alpha-D-Glucose 6-phosphate <=> D-Fructose 6-phosphate (R13199, EC 5.3.1.9). Catalysed by glucose-6-phosphate isomerase: pgi (MSP5_001193).
10) alpha-D-Glucose 6-phosphate <=> beta-D-Glucose 6-phosphate (R02739, EC 5.3.1.9). Catalysed by glucose-6-phosphate isomerase: pgi.

## Further reactions
  Acetyl-CoA <=> Malonyl-CoA. ATP + Acetyl-CoA + HCO3- <=> ADP + Orthophosphate + Malonyl-CoA (R00742, EC 6.4.1.2). Catalysed by acetyl-CoA carboxylase, biotin carboxylase subunit: accC (MSP5_003831); acetyl-CoA carboxylase carboxyl transferase subunit beta: accD (MSP5_003154); acetyl-CoA carboxylase biotin carboxyl carrier protein: accB (MSP5_003830).
  3-Hydroxypropionyl-CoA <=> Propenoyl-CoA. 3-Hydroxypropionyl-CoA <=> Propenoyl-CoA + H2O (R03045, EC 4.2.1.17). Catalysed by enoyl-CoA hydratase: MSP5_003965.
  Crotonoyl-CoA <=> (S)-3-Hydroxybutanoyl-CoA. (S)-3-Hydroxybutanoyl-CoA <=> Crotonoyl-CoA + H2O (R03026, EC 4.2.1.17). Catalysed by enoyl-CoA hydratase: MSP5_003965.
  Oxaloacetate + Acetyl-CoA <=> Citrate. Citrate + CoA <=> Acetyl-CoA + H2O + Oxaloacetate (R00351, EC 2.3.3.1). Catalysed by citrate synthase: gltA (MSP5_000490).
  2-Oxoglutarate <=> L-Glutamate. L-Glutamate + NADP+ + H2O <=> 2-Oxoglutarate + Ammonia + NADPH + H+ (R00248, EC 1.4.1.13). Catalysed by glutamate synthase (NADPH) large chain: gltB (MSP5_000814).
  2-Phospho-D-glycerate <=> Phosphoenolpyruvate. 2-Phospho-D-glycerate <=> Phosphoenolpyruvate + H2O (R00658, EC 4.2.1.11). Catalysed by enolase 1/2/3: eno (MSP5_002192).
  (S)-Malate <=> L-Malyl-CoA. ATP + (S)-Malate + CoA <=> ADP + Orthophosphate + L-Malyl-CoA (R01256, EC 6.2.1.9). Catalysed by malate-CoA ligase subunit alpha: sucD (MSP5_002850).
  5-Carboxy-2-pentenoyl-CoA <=> (3S)-3-Hydroxyadipyl-CoA. 5-Carboxy-2-pentenoyl-CoA + H2O <=> (3S)-3-Hydroxyadipyl-CoA (R06942, EC 4.2.1.17). Catalysed by enoyl-CoA hydratase: MSP5_003965.
  Formylmethanofuran <=> 5-Formyl-5,6,7,8-tetrahydromethanopterin. Formylmethanofuran + 5,6,7,8-Tetrahydromethanopterin <=> Methanofuran + 5-Formyl-5,6,7,8-tetrahydromethanopterin (R03390, EC 2.3.1.101). Catalysed by formylmethanofuran--tetrahydromethanopterin N-formyltransferase: fhcD (MSP5_002441).
  5-Formyl-5,6,7,8-tetrahydromethanopterin <=> 5,10-Methenyltetrahydromethanopterin. 5,10-Methenyltetrahydromethanopterin + H2O <=> 5-Formyl-5,6,7,8-tetrahydromethanopterin + H+ (R03464, EC 3.5.4.27). Catalysed by methenyltetrahydromethanopterin cyclohydrolase: mch (MSP5_003260).
  Acetate <=> Acetyl-CoA. ATP + Acetate + CoA <=> AMP + Diphosphate + Acetyl-CoA (R00235, EC 6.2.1.1). Catalysed by acetyl-CoA synthetase: acs (MSP5_002799).
  Formate + Tetrahydrofolate <=> 10-Formyltetrahydrofolate. Tetrahydrofolate + Formate + ATP <=> ADP + Orthophosphate + 10-Formyltetrahydrofolate (R00943, EC 6.3.4.3). Catalysed by formate--tetrahydrofolate ligase: MSP5_002844.
  5,10-Methylenetetrahydrofolate <=> 5-Methyltetrahydrofolate. 5-Methyltetrahydrofolate + NAD+ <=> 5,10-Methylenetetrahydrofolate + NADH + H+ (R07168, EC 1.5.1.54). Catalysed by methylenetetrahydrofolate reductase (NADH): metF (MSP5_003229).
  (2R)-3-Sulfolactate <=> 3-Sulfopyruvate. (2R)-3-Sulfolactate + NAD+ <=> 3-Sulfopyruvate + NADH + H+ (R07136, EC 1.1.1.37). Catalysed by malate dehydrogenase: mdh.
  D-Fructose 6-phosphate <=> D-Fructose 1,6-bisphosphate. ATP + D-Fructose 6-phosphate <=> ADP + D-Fructose 1,6-bisphosphate (R00756, EC 2.7.1.11). Catalysed by ATP-dependent phosphofructokinase / diphosphate-dependent phosphofructokinase: MSP5_003530.
  Ammonia <=> Hydroxylamine. Ammonia + Oxygen + Ubiquinol <=> Hydroxylamine + H2O + Ubiquinone (R00148, EC 1.14.99.39). Catalysed by methane/ammonia monooxygenase subunit C: MSP5_001190.
  Methane <=> Methanol. Methane + Oxygen + NADH + H+ <=> Methanol + NAD+ + H2O (R01142, EC 1.14.13.25). Catalysed by methane monooxygenase regulatory protein B: MSP5_002021.
  Methane <=> Methanol. Methane + Hydroquinone + Oxygen <=> Methanol + Quinone + H2O (R09518, EC 1.14.18.3). Catalysed by methane/ammonia monooxygenase subunit C: MSP5_001190.
  Thiosulfate <=> Sulfate. Thiosulfate + 5 H2O + 8 Ferricytochrome c <=> 2 Sulfate + 8 Ferrocytochrome c + 10 H+ (R10151). Catalysed by sulfane dehydrogenase subunit SoxC: soxC (MSP5_001163).
  (Z)-But-2-ene-1,2,3-tricarboxylate <=> (2S,3R)-3-Hydroxybutane-1,2,3-tricarboxylate. (2S,3R)-3-Hydroxybutane-1,2,3-tricarboxylate <=> (Z)-But-2-ene-1,2,3-tricarboxylate + H2O (R04425, EC 4.2.1.99). Catalysed by aconitate hydratase A / 2-methylisocitrate dehydratase: acnA.
  Acetylene <=> Ethylene. Acetylene + Reduced ferredoxin + 2 H+ + ATP + H2O <=> Ethylene + Oxidized ferredoxin + ADP + Orthophosphate (R05496, EC 1.18.6.1). Catalysed by nitrogenase molybdenum-iron protein alpha chain: nifD (MSP5_003400); nitrogenase iron protein NifH: nifH (MSP5_003399).
  Glycolate <=> Glyoxylate. Glycolate + Oxygen <=> Glyoxylate + Hydrogen peroxide (R00475, EC 1.1.3.15). Catalysed by glycolate dehydrogenase FAD-binding subunit: glcE (MSP5_001516); glycolate dehydrogenase iron-sulfur subunit: glcF (MSP5_001515).
  Glycolate <=> Glyoxylate. Glycolate + Acceptor <=> Glyoxylate + Reduced acceptor (R00476, EC 1.1.99.14). Catalysed by glycolate dehydrogenase FAD-binding subunit: glcE; glycolate dehydrogenase iron-sulfur subunit: glcF.
  Fumarate + Acetoacetate <=> 4-Fumarylacetoacetate. Acetoacetate + Fumarate <=> 4-Fumarylacetoacetate + H2O (R01364, EC 3.7.1.2). Catalysed by fumarylacetoacetase: fahA (MSP5_003838).
  Phosphoenolpyruvate <=> 3-Phosphonopyruvate (R00661, EC 5.4.2.9). Catalysed by phosphoenolpyruvate phosphomutase: aepX (MSP5_001006).
  Phosphonoacetate <=> Acetate. Phosphonoacetate + H2O <=> Acetate + Orthophosphate (R00318, EC 3.11.1.2). Catalysed by phosphonoacetate hydrolase: phnA (MSP5_000117).
  Pyruvate <=> Acetyl-CoA. Pyruvate + CoA + NAD+ <=> Acetyl-CoA + CO2 + NADH + H+ (R00209, EC 1.2.1.104). Catalysed by pyruvate dehydrogenase E1 component subunit alpha: pdhA (MSP5_001270); dihydrolipoyl dehydrogenase: lpdA (MSP5_000076), lpdA (MSP5_002921); pyruvate dehydrogenase E2 component (dihydrolipoyllysine-residue acetyltransferase): MSP5_001268.
  L-Glutamate <=> L-Glutamine. 2 L-Glutamate + NADP+ <=> L-Glutamine + 2-Oxoglutarate + NADPH + H+ (R00114, EC 1.4.1.13). Catalysed by glutamate synthase (NADPH) large chain: gltB.
  2-Oxoglutarate <=> Succinyl-CoA. 2-Oxoglutarate + CoA + NAD+ <=> Succinyl-CoA + CO2 + NADH + H+ (R08549, EC 1.2.1.105). Catalysed by 2-oxoglutarate dehydrogenase E1 component: MSP5_001771; dihydrolipoyl dehydrogenase: lpdA; 2-oxoglutarate dehydrogenase E2 component (dihydrolipoamide succinyltransferase): odhB (MSP5_001770).
  5-Aminolevulinate <=> Porphobilinogen. 2 5-Aminolevulinate <=> Porphobilinogen + 2 H2O (R00036, EC 4.2.1.24). Catalysed by porphobilinogen synthase: hemB (MSP5_000599).
  Porphobilinogen <=> Hydroxymethylbilane. 4 Porphobilinogen + H2O <=> Hydroxymethylbilane + 4 Ammonia (R00084, EC 2.5.1.61). Catalysed by hydroxymethylbilane synthase: hemC (MSP5_001627).
  Uroporphyrinogen III <=> Precorrin 2. 2 S-Adenosyl-L-methionine + Uroporphyrinogen III <=> 2 S-Adenosyl-L-homocysteine + Precorrin 2 (R03194, EC 2.1.1.107). Catalysed by uroporphyrin-III C-methyltransferase / precorrin-2 dehydrogenase / sirohydrochlorin ferrochelatase: cysG (MSP5_001375).
  Precorrin 2 <=> Sirohydrochlorin. Precorrin 2 + NAD+ <=> Sirohydrochlorin + NADH + H+ (R03947, EC 1.3.1.76). Catalysed by uroporphyrin-III C-methyltransferase / precorrin-2 dehydrogenase / sirohydrochlorin ferrochelatase: cysG.
  3-Phospho-D-glycerate <=> 3-Phosphonooxypyruvate. 3-Phospho-D-glycerate + NAD+ <=> 3-Phosphonooxypyruvate + NADH + H+ (R01513, EC 1.1.1.95). Catalysed by D-3-phosphoglycerate dehydrogenase / 2-oxoglutarate reductase: serA (MSP5_001906).
  D-Fructose 6-phosphate <=> D-Fructose 1,6-bisphosphate. Diphosphate + D-Fructose 6-phosphate <=> Orthophosphate + D-Fructose 1,6-bisphosphate (R00764, EC 2.7.1.90). Catalysed by ATP-dependent phosphofructokinase / diphosphate-dependent phosphofructokinase: MSP5_003530.
  L-Serine <=> O-Acetyl-L-serine. L-Serine + Acetyl-CoA <=> O-Acetyl-L-serine + CoA (R00586, EC 2.3.1.30). Catalysed by serine O-acetyltransferase: cysE (MSP5_002731).
  alpha-D-Glucose 6-phosphate <=> beta-D-Fructose 6-phosphate (R02740, EC 5.3.1.9). Catalysed by glucose-6-phosphate isomerase: pgi.
  Homogentisate <=> 4-Maleylacetoacetate. Homogentisate + Oxygen <=> 4-Maleylacetoacetate (R02519, EC 1.13.11.5). Catalysed by homogentisate 1,2-dioxygenase: hmgA (MSP5_003609).
  4-Maleylacetoacetate <=> 4-Fumarylacetoacetate (R03181, EC 5.2.1.2). Catalysed by maleylacetoacetate isomerase: maiA (MSP5_003607).
  Formate <=> CO2. Formate + NAD+ <=> H+ + CO2 + NADH (R00519, EC 1.17.1.9). Catalysed by formate dehydrogenase major subunit: fdhF (MSP5_000962), fdhF (MSP5_002901).
  Formaldehyde <=> 5,10-Methylenetetrahydromethanopterin. 5,6,7,8-Tetrahydromethanopterin + Formaldehyde <=> 5,10-Methylenetetrahydromethanopterin + H2O (R08058, EC 4.2.1.147). Catalysed by 5,6,7,8-tetrahydromethanopterin hydro-lyase: fae (MSP5_002064), fae (MSP5_003143), fae (MSP5_003256), fae (MSP5_003257).
  Ammonia <=> L-Glutamine. ATP + L-Glutamate + Ammonia <=> ADP + Orthophosphate + L-Glutamine (R00253, EC 6.3.1.2). Catalysed by glutamine synthetase: glnA (MSP5_002421).
  3'-Phosphoadenylyl sulfate <=> Adenylyl sulfate. 3'-Phosphoadenylyl sulfate + H2O <=> Adenylyl sulfate + Orthophosphate (R00508, EC 3.1.3.7). Catalysed by 3'(2'), 5'-bisphosphate nucleotidase: cysQ (MSP5_003556).
  Nitrogen <=> Ammonia. 16 ATP + Nitrogen + 8 Reduced ferredoxin + 8 H+ + 16 H2O <=> 16 Orthophosphate + 16 ADP + 8 Oxidized ferredoxin + 2 Ammonia + Hydrogen (R05185, EC 1.18.6.1). Catalysed by nitrogenase molybdenum-iron protein alpha chain: nifD; nitrogenase iron protein NifH: nifH.
  Thiosulfate <=> Sulfite. Thiosulfate + Cyanide ion <=> Sulfite + Thiocyanate (R01931, EC 2.8.1.1). Catalysed by thiosulfate/3-mercaptopyruvate sulfurtransferase: sseA (MSP5_002418); thiosulfate sulfurtransferase: glpE (MSP5_001513).
  O-Phospho-L-serine <=> L-Serine. O-Phospho-L-serine + H2O <=> L-Serine + Orthophosphate (R00582, EC 3.1.3.3). Catalysed by phosphoserine phosphatase: serB (MSP5_000216).
  D-Fructose 1-phosphate <=> Glycerone phosphate. D-Fructose 1-phosphate <=> Glycerone phosphate + D-Glyceraldehyde (R02568, EC 4.1.2.13). Catalysed by fructose-bisphosphate aldolase, class II: fba.
  Pyridoxamine <=> Pyridoxal. Pyridoxamine + H2O + Oxygen <=> Pyridoxal + Ammonia + Hydrogen peroxide (R01710, EC 1.4.3.5). Catalysed by pyridoxamine 5'-phosphate oxidase: pdxH (MSP5_002434).
  Pyridoxine <=> Pyridoxal. Pyridoxine + Oxygen <=> Pyridoxal + Hydrogen peroxide (R01711, EC 1.4.3.5). Catalysed by pyridoxamine 5'-phosphate oxidase: pdxH.
  L-Homoserine <=> O-Phospho-L-homoserine. ATP + L-Homoserine <=> ADP + O-Phospho-L-homoserine (R01771, EC 2.7.1.39). Catalysed by homoserine kinase type II: thrB (MSP5_002264).
  O-Phospho-L-homoserine <=> L-Threonine. O-Phospho-L-homoserine + H2O <=> L-Threonine + Orthophosphate (R01466, EC 4.2.3.1). Catalysed by threonine synthase: thrC (MSP5_002232).
  N-Succinyl-LL-2,6-diaminoheptanedioate <=> LL-2,6-Diaminoheptanedioate. N-Succinyl-LL-2,6-diaminoheptanedioate + H2O <=> Succinate + LL-2,6-Diaminoheptanedioate (R02734, EC 3.5.1.18). Catalysed by succinyl-diaminopimelate desuccinylase: dapE (MSP5_003567).
  LL-2,6-Diaminoheptanedioate <=> meso-2,6-Diaminoheptanedioate (R02735, EC 5.1.1.7). Catalysed by diaminopimelate epimerase: dapF (MSP5_003752).
  meso-2,6-Diaminoheptanedioate <=> L-Lysine. meso-2,6-Diaminoheptanedioate <=> L-Lysine + CO2 (R00451, EC 4.1.1.20). Catalysed by diaminopimelate decarboxylase: lysA (MSP5_003003).
  3-Hydroxy-3-(4-methylpent-3-en-1-yl)glutaryl-CoA <=> 7-Methyl-3-oxo-6-octenoyl-CoA. 3-Hydroxy-3-(4-methylpent-3-en-1-yl)glutaryl-CoA <=> 7-Methyl-3-oxo-6-octenoyl-CoA + Acetate (R08090, EC 4.1.3.4). Catalysed by hydroxymethylglutaryl-CoA lyase: MSP5_002498.
  (2E)-5-Methylhexa-2,4-dienoyl-CoA <=> 3-Hydroxy-5-methylhex-4-enoyl-CoA. (2E)-5-Methylhexa-2,4-dienoyl-CoA + H2O <=> 3-Hydroxy-5-methylhex-4-enoyl-CoA (R08093, EC 4.2.1.17). Catalysed by enoyl-CoA hydratase: MSP5_003965.
  2,3,4,5-Tetrahydrodipicolinate <=> (2S,4S)-4-Hydroxy-2,3,4,5-tetrahydrodipicolinate. 2,3,4,5-Tetrahydrodipicolinate + NAD+ + H2O <=> (2S,4S)-4-Hydroxy-2,3,4,5-tetrahydrodipicolinate + NADH + H+ (R04198, EC 1.17.1.8). Catalysed by 4-hydroxy-tetrahydrodipicolinate reductase: dapB (MSP5_001379).
  2,3,4,5-Tetrahydrodipicolinate <=> (2S,4S)-4-Hydroxy-2,3,4,5-tetrahydrodipicolinate. 2,3,4,5-Tetrahydrodipicolinate + NADP+ + H2O <=> (2S,4S)-4-Hydroxy-2,3,4,5-tetrahydrodipicolinate + NADPH + H+ (R04199, EC 1.17.1.8). Catalysed by 4-hydroxy-tetrahydrodipicolinate reductase: dapB.
  2,3,4,5-Tetrahydrodipicolinate <=> N-Succinyl-2-L-amino-6-oxoheptanedioate. Succinyl-CoA + 2,3,4,5-Tetrahydrodipicolinate + H2O <=> CoA + N-Succinyl-2-L-amino-6-oxoheptanedioate (R04365, EC 2.3.1.117). Catalysed by 2,3,4,5-tetrahydropyridine-2,6-dicarboxylate N-succinyltransferase: dapD (MSP5_003074).

## Other genes on the map
  MSP5_003394: 2Fe-2S iron-sulfur cluster binding domain-containing protein [K04755]
  MSP5_002458: VWA domain-containing protein [K16259]
  sfnG (MSP5_003788): dimethylsulfone monooxygenase [K17228; EC 1.14.14.35]

## Modules complete in this genome
  Formaldehyde assimilation, serine pathway (M00346)
  Assimilatory sulfate reduction, sulfate => H2S (M00176)
  Assimilatory nitrate reduction, nitrate => ammonia (M00531)
  CAM (Crassulacean acid metabolism), dark (M00168)
  CAM (Crassulacean acid metabolism), light (M00169)
